Glycerophospholipid metabolism in Staphylococcus aureus M0489 (part 2 of 2)
Subsystem of AGORA2 Staphylococcus aureus M0489, a genome-scale metabolic model of Staphylococcus aureus M0489, version 2.01. It holds 160 reactions and 22 genes.

82. isotetradecanoyl-CDPdiacylglycerolsn-glycerol-3-phosphate 3-phosphatidyltransferase, EC 2.7.8.5
   CDP-1,2-diisotetradecanoylglycerol (12-methyl-tridecanoyl, iso-C14) + Glycerol 3-phosphate → CMP + H+ + Phosphatidylglycerophosphate (12-methyltridecanoyl, iso-C14)  (cytosol)
   Genes: U1A_RS14570
   MetaNetX MNXR28718

83. isopentadecanoyl-glycerol-3-phosphate O-acyltransferase, EC 2.3.1.15
   Glycerol 3-phosphate + H+ + fa3coa,Iso-C15:0 CoA Isopentadecanoyl-CoA → 1-isopentadecanoyl-sn-glycerol 3-phosphate (13-methyl-tetradecanoyl, iso-C15) + CoA  (cytosol)
   Genes: U1A_RS14920 and U1A_RS13995
   MetaNetX MNXR28665

84. isopentadecanoyl-1-acylglycerol-3-phosphate O-acyltransferase, EC 2.3.1.51
   1-isopentadecanoyl-sn-glycerol 3-phosphate (13-methyl-tetradecanoyl, iso-C15) + fa3coa,Iso-C15:0 CoA Isopentadecanoyl-CoA → CoA + H+ + 1,2-diisopentadecanoyl-sn-glycerol 3-phosphate (13-methyl-tetradecanoyl, iso-C15)  (cytosol)
   Genes: U1A_RS17015
   MetaNetX MNXR28674

85. isopentadecanoyl-phosphatidate cytidylyltransferase, EC 2.7.7.41
   CTP + H+ + 1,2-diisopentadecanoyl-sn-glycerol 3-phosphate (13-methyl-tetradecanoyl, iso-C15) → CDP-1,2-diisopentadecanoylglycerol (13-methyl-tetradecanoyl, iso-C15) + Diphosphate  (cytosol)
   Genes: U1A_RS14460
   MetaNetX MNXR80504

86. isopentadecanoyl-CDPdiacylglycerolsn-glycerol-3-phosphate 3-phosphatidyltransferase, EC 2.7.8.5
   CDP-1,2-diisopentadecanoylglycerol (13-methyl-tetradecanoyl, iso-C15) + Glycerol 3-phosphate → CMP + H+ + Phosphatidylglycerophosphate (13-methyltetradecanoyl, iso-C15)  (cytosol)
   Genes: U1A_RS14570
   MetaNetX MNXR28719

87. isohexadecanoyl-glycerol-3-phosphate O-acyltransferase, EC 2.3.1.15
   Glycerol 3-phosphate + H+ + fa6coa,Iso-C16:0 CoA Isohexadecanoyl-CoA → 1-isohexadecanoyl-sn-glycerol 3-phosphate (14-methyl-pentadecanoyl, iso-C16) + CoA  (cytosol)
   Genes: U1A_RS14920 and U1A_RS13995
   MetaNetX MNXR28667

88. isohexadecanoyl-1-acylglycerol-3-phosphate O-acyltransferase, EC 2.3.1.51
   1-isohexadecanoyl-sn-glycerol 3-phosphate (14-methyl-pentadecanoyl, iso-C16) + fa6coa,Iso-C16:0 CoA Isohexadecanoyl-CoA → CoA + H+ + 1,2-diisohexadecanoyl-sn-glycerol 3-phosphate (14-methyl-pentadecanoyl, iso-C16)  (cytosol)
   Genes: U1A_RS17015
   MetaNetX MNXR28676

89. isohexadecanoyl-phosphatidate cytidylyltransferase, EC 2.7.7.41
   CTP + H+ + 1,2-diisohexadecanoyl-sn-glycerol 3-phosphate (14-methyl-pentadecanoyl, iso-C16) → CDP-1,2-diisohexadecanoylglycerol (14-methyl-pentadecanoyl, iso-C16) + Diphosphate  (cytosol)
   Genes: U1A_RS14460
   MetaNetX MNXR80506

90. isohexadecanoyl-CDPdiacylglycerolsn-glycerol-3-phosphate 3-phosphatidyltransferase, EC 2.7.8.5
   CDP-1,2-diisohexadecanoylglycerol (14-methyl-pentadecanoyl, iso-C16) + Glycerol 3-phosphate → CMP + H+ + Phosphatidylglycerophosphate (14-methylpentadecanoyl, iso-C16)  (cytosol)
   Genes: U1A_RS14570
   MetaNetX MNXR28721

91. isoheptadecanoyl-glycerol-3-phosphate O-acyltransferase, EC 2.3.1.15
   Glycerol 3-phosphate + fa11coa, Iso-C17:0 CoA Isoheptadecanoyl-CoA → 1-isoheptadecanoyl-sn-glycerol 3-phosphate (15-methyl-hexadecanoyl, iso-C17) + CoA  (cytosol)
   Genes: U1A_RS13995 and U1A_RS14920
   MetaNetX MNXR28662

92. isoheptadecanoyl-1-acylglycerol-3-phosphate O-acyltransferase, EC 2.3.1.51
   1-isoheptadecanoyl-sn-glycerol 3-phosphate (15-methyl-hexadecanoyl, iso-C17) + fa11coa, Iso-C17:0 CoA Isoheptadecanoyl-CoA → CoA + 1,2-diisoheptadecanoyl-sn-glycerol 3-phosphate (15-methyl-hexadecanoyl, iso-C17)  (cytosol)
   Genes: U1A_RS17015
   MetaNetX MNXR28672

93. isoheptadecanoyl-phosphatidate cytidylyltransferase, EC 2.7.7.41
   CTP + H+ + 1,2-diisoheptadecanoyl-sn-glycerol 3-phosphate (15-methyl-hexadecanoyl, iso-C17) → CDP-1,2-diisoheptadecanoylglycerol (15-methyl-hexadecanoyl, iso-C17) + Diphosphate  (cytosol)
   Genes: U1A_RS14460
   MetaNetX MNXR80501

94. isoheptadecanoyl-CDPdiacylglycerolsn-glycerol-3-phosphate 3-phosphatidyltransferase, EC 2.7.8.5
   CDP-1,2-diisoheptadecanoylglycerol (15-methyl-hexadecanoyl, iso-C17) + Glycerol 3-phosphate → CMP + H+ + Phosphatidylglycerophosphate (15-methyl-hexadecanoyl, iso-C17)  (cytosol)
   Genes: U1A_RS14570
   MetaNetX MNXR28716

95. isoheptadecanoyl-Phosphatidylglycerophosphate phosphohydrolase, EC 3.1.3.27
   H2O + Phosphatidylglycerophosphate (15-methyl-hexadecanoyl, iso-C17) → Phosphatidylglycerol (15-methyl-hexadecanoyl, iso-C17) + phosphate  (cytosol)
   MetaNetX MNXR28722

96. isoheptadecanoyl-CDPdiacylglycerol-serine O-phosphatidyltransferase, EC 2.7.8.8
   CDP-1,2-diisoheptadecanoylglycerol (15-methyl-hexadecanoyl, iso-C17) + L-serine → CMP + H+ + Phosphatidylserine (15-methyl-hexadecanoyl, iso-C17)  (cytosol)
   MetaNetX MNXR28683

97. isoheptadecanoyl-phosphatidylserine decarboxylase, EC 4.1.1.65
   H+ + Phosphatidylserine (15-methyl-hexadecanoyl, iso-C17) → CO2 + Phosphatidylethanolamine (15-methyl-hexadecanoyl, iso-C17)  (cytosol)
   MetaNetX MNXR28689

98. isoheptadecanoyl-phosphatidic acid phosphatase, EC 3.1.3.4
   H2O + 1,2-diisoheptadecanoyl-sn-glycerol 3-phosphate (15-methyl-hexadecanoyl, iso-C17) → 1,2-Diisoheptadecanoyl-sn-glycerol + phosphate  (cytosol)
   MetaNetX MNXR28695

99. isoheptadecanoyl-Diacylglycerol kinase, EC 2.7.1.107
   1,2-Diisoheptadecanoyl-sn-glycerol + ATP → ADP + H+ + 1,2-diisoheptadecanoyl-sn-glycerol 3-phosphate (15-methyl-hexadecanoyl, iso-C17)  (cytosol)
   Genes: U1A_RS16255
   MetaNetX MNXR28710

100. glycerol-3-phosphate cytidylyltransferase, EC 2.7.7.39
   CTP + Glycerol 3-phosphate + H+ → CDPglycerol + Diphosphate  (cytosol)
   Genes: U1A_RS11215
   MetaNetX MNXR99874

101. Glycerol-3-Phosphate Dehydrogenase (NAD), EC 1.1.1.94
   Glycerol 3-phosphate + NAD+ ⇌ Dihydroxyacetone phosphate + H+ + NADH  (cytosol)
   Genes: U1A_RS15495
   MetaNetX MNXR2438

102. Alkaline Phosphatase, EC 3.1.3.1
   Dihydroxyacetone phosphate + H2O → glycerone + phosphate  (cytosol)
   Genes: U1A_RS07465
   MetaNetX MNXR662

103. glycerol-3-phosphate dehydrogenase (NADP), EC 1.1.1.94
   Glycerol 3-phosphate + NADP+ → Dihydroxyacetone phosphate + H+ + NADPH  (cytosol)
   Genes: U1A_RS15495
   Rhea 11099; KEGG R00844; MetaNetX MNXR99877

104. glycerol-3-phosphate dehydrogenase (ubiquinone-8), EC 1.1.99.5
   Glycerol 3-phosphate + Ubiquinone-8 → Dihydroxyacetone phosphate + Ubiquinol-8  (cytosol)
   Genes: U1A_RS14655
   MetaNetX MNXR69074

105. glycerol-3-phosphate dehydrogenase (menaquinone-8), EC 1.1.99.5
   Glycerol 3-phosphate + Menaquinone 8 → Dihydroxyacetone phosphate + Menaquinol 8  (cytosol)
   Genes: U1A_RS14655
   MetaNetX MNXR26706

106. glycerol-3-phosphate dehydrogenase (demethylmenaquinone-8), EC 1.1.99.5
   2-Demethylmenaquinone 8 + Glycerol 3-phosphate → 2-Demethylmenaquinol 8 + Dihydroxyacetone phosphate  (cytosol)
   Genes: U1A_RS14655
   MetaNetX MNXR69075

107. glycerol 3 phosphate dehydrogenase FAD irreversible
   FAD + Glycerol 3-phosphate → Dihydroxyacetone phosphate + FADH2  (cytosol)
   Genes: U1A_RS14655

108. Phosphatidylserine syntase (n-C18:0), EC 2.7.8.8
   CDP-1,2-dioctadecanoylglycerol + L-serine → CMP + H+ + phosphatidylserine (dioctadecanoyl, n-C18:0)  (cytosol)
   MetaNetX MNXR69817

109. Phosphatidylserine decarboxylase (n-C18:0), EC 4.1.1.65
   H+ + phosphatidylserine (dioctadecanoyl, n-C18:0) → CO2 + phosphatidylethanolamine (dioctadecanoyl, n-C18:0)  (cytosol)
   MetaNetX MNXR69806

110. anteisopentadecanoyl-UDP-glucosyltransferase (monoglucosyl)
   1,2-Dianteisopentadecanoyl-sn-glycerol + UDPglucose ⇌ H+ + Monoglucosyl-1,2 dianteisopentadecanoylglycerol + UDP  (cytosol)
   Genes: U1A_RS12955
   MetaNetX MNXR80532

111. anteisopentadecanoyl-UDP-glucosyltransferase (diglucosyl)
   Monoglucosyl-1,2 dianteisopentadecanoylglycerol + UDPglucose ⇌ Diglucosyl-1,2 dianteisopentadecanoylglycerol + H+ + UDP  (cytosol)
   Genes: U1A_RS12955
   MetaNetX MNXR80523

112. 6-carboxyhexanoate-CoA ligase, EC 6.2.1.14
   ATP + CoA + Pimelate → AMP + Pimeloyl-CoA + Diphosphate  (cytosol)
   MetaNetX MNXR1141

113. diacylglycerol kinase (n-C12:0), EC 2.7.1.107
   1,2-Diacyl-sn-glycerol (didodecanoyl, n-C12:0) + ATP → ADP + H+ + 1,2-didodecanoyl-sn-glycerol 3-phosphate  (cytosol)
   Genes: U1A_RS16255
   MetaNetX MNXR94179

114. diacylglycerol kinase (n-C14:0), EC 2.7.1.107
   1,2-Diacyl-sn-glycerol (ditetradecanoyl, n-C14:0) + ATP → ADP + H+ + 1,2-ditetradecanoyl-sn-glycerol 3-phosphate  (cytosol)
   Genes: U1A_RS16255
   MetaNetX MNXR94180

115. diacylglycerol kinase (n-C14:1), EC 2.7.1.107
   1,2-Diacyl-sn-glycerol (ditetradec-7-enoyl, n-C14:1) + ATP → ADP + H+ + 1,2-ditetradec-7-enoyl-sn-glycerol 3-phosphate  (cytosol)
   Genes: U1A_RS16255
   MetaNetX MNXR94181

116. diacylglycerol kinase (n-C16:0), EC 2.7.1.107
   1,2-Diacyl-sn-glycerol (dihexadecanoyl, n-C16:0) + ATP → ADP + H+ + 1,2-dihexadecanoyl-sn-glycerol 3-phosphate  (cytosol)
   Genes: U1A_RS16255
   MetaNetX MNXR82117

117. diacylglycerol kinase (n-C16:1), EC 2.7.1.107
   1,2-Diacyl-sn-glycerol (dihexadec-9-enoyl, n-C16:1) + ATP → ADP + H+ + 1,2-dihexadec-9-enoyl-sn-glycerol 3-phosphate  (cytosol)
   Genes: U1A_RS16255
   MetaNetX MNXR94182

118. diacylglycerol kinase (n-C18:1), EC 2.7.1.107
   1,2-Diacyl-sn-glycerol (dioctadec-11-enoyl, n-C18:1) + ATP → ADP + H+ + 1,2-dioctadec-11-enoyl-sn-glycerol 3-phosphate  (cytosol)
   Genes: U1A_RS16255
   MetaNetX MNXR94184

119. Glycerophosphodiester Phosphodiesterase (Glycerophosphocholine), EC 3.1.4.2, 3.1.4.46
   sn-Glycero-3-phosphocholine + H2O → Choline + Glycerol 3-phosphate + H+  (cytosol)
   Genes: (U1A_RS13455 or U1A_RS08100) or (U1A_RS16985 or U1A_RS12675 or U1A_RS09005)
   Rhea 16064; KEGG R01030; MetaNetX MNXR100410

120. anteisopentadecanoyl-Diacylglycerol kinase, EC 2.7.1.107
   1,2-Dianteisopentadecanoyl-sn-glycerol + ATP → ADP + H+ + 1,2-dianteisopentadecanoyl-sn-glycerol 3-phosphate (12-methyl-tetradecanoyl, anteiso-C15)  (cytosol)
   Genes: U1A_RS16255
   MetaNetX MNXR28714

121. isohexadecanoyl-Diacylglycerol kinase, EC 2.7.1.107
   1,2-Diisohexadecanoyl-sn-glycerol + ATP → ADP + H+ + 1,2-diisohexadecanoyl-sn-glycerol 3-phosphate (14-methyl-pentadecanoyl, iso-C16)  (cytosol)
   Genes: U1A_RS16255
   MetaNetX MNXR28715

122. isopentadecanoyl-Diacylglycerol kinase, EC 2.7.1.107
   1,2-Diisopentadecanoyl-sn-glycerol + ATP → ADP + H+ + 1,2-diisopentadecanoyl-sn-glycerol 3-phosphate (13-methyl-tetradecanoyl, iso-C15)  (cytosol)
   Genes: U1A_RS16255
   MetaNetX MNXR28713

123. isotetradecanoyl-Diacylglycerol kinase, EC 2.7.1.107
   1,2-Diisotetradecanoyl-sn-glycerol + ATP → ADP + H+ + 1,2-diisotetradecanoyl-sn-glycerol 3-phosphate (12-methyl-tridecanoyl, iso-C14)  (cytosol)
   Genes: U1A_RS16255
   MetaNetX MNXR28712

124. Lysophospholipase L1 (2-acylglycerophosphoethanolamine, n-C12:0), EC 3.1.1.5
   1-Acyl-sn-glycero-3-phosphoethanolamine (n-C12:0) + H2O → laurate + sn-Glycero-3-phosphoethanolamine + H+  (cytosol)
   Genes: U1A_RS14660 or U1A_RS17195
   MetaNetX MNXR94194

125. Glycerophosphodiester phosphodiesterase (Glycerophosphoethanolamine), EC 3.1.4.46
   sn-Glycero-3-phosphoethanolamine + H2O → Ethanolamine + Glycerol 3-phosphate + H+  (cytosol)
   Genes: (U1A_RS08100 or U1A_RS13455) or (U1A_RS16985 or U1A_RS12675 or U1A_RS09005)
   MetaNetX MNXR2803

126. Lysophospholipase L1 (2-acylglycerophosphoethanolamine, n-C14:0), EC 3.1.1.5
   1-Acyl-sn-glycero-3-phosphoethanolamine (n-C14:0) + H2O → sn-Glycero-3-phosphoethanolamine + H+ + tetradecanoate (n-C14:0)  (cytosol)
   Genes: U1A_RS17195 or U1A_RS14660
   MetaNetX MNXR3277

127. Lysophospholipase L1 (2-acylglycerophosphoethanolamine, n-C14:1), EC 3.1.1.5
   1-Acyl-sn-glycero-3-phosphoethanolamine (n-C14:1) + H2O → sn-Glycero-3-phosphoethanolamine + H+ + tetradecenoate (n-C14:1)  (cytosol)
   Genes: U1A_RS14660 or U1A_RS17195
   MetaNetX MNXR94195

128. Lysophospholipase L1 (2-acylglycerophosphoethanolamine, n-C16:0), EC 3.1.1.5
   1-Acyl-sn-glycero-3-phosphoethanolamine (n-C16:0) + H2O → sn-Glycero-3-phosphoethanolamine + H+ + Hexadecanoate (n-C16:0)  (cytosol)
   Genes: U1A_RS14660 or U1A_RS17195
   MetaNetX MNXR3279

129. Lysophospholipase L1 (2-acylglycerophosphoethanolamine, n-C16:1), EC 3.1.1.5
   1-Acyl-sn-glycero-3-phosphoethanolamine (n-C16:1) + H2O → sn-Glycero-3-phosphoethanolamine + H+ + Hexadecenoate (n-C16:1)  (cytosol)
   Genes: U1A_RS14660 or U1A_RS17195
   MetaNetX MNXR94196

130. Lysophospholipase L1 (2-acylglycerophosphoethanolamine, n-C18:0), EC 3.1.1.5
   1-Acyl-sn-glycero-3-phosphoethanolamine (n-C18:0) + H2O → sn-Glycero-3-phosphoethanolamine + H+ + octadecanoate (n-C18:0)  (cytosol)
   Genes: U1A_RS17195 or U1A_RS14660
   MetaNetX MNXR80382

131. Lysophospholipase L1 (2-acylglycerophosphoethanolamine, n-C18:1), EC 3.1.1.5
   1-Acyl-sn-glycero-3-phosphoethanolamine (n-C18:1) + H2O → sn-Glycero-3-phosphoethanolamine + H+ + octadecenoate (n-C18:1)  (cytosol)
   Genes: U1A_RS17195 or U1A_RS14660
   MetaNetX MNXR80383

132. Lysophospholipase L1 (2-acylglycerophosphoglycerol, n-C12:0), EC 3.1.1.5
   1-Acyl-sn-glycero-3-phosphoglycerol (n-C12:0) + H2O → laurate + Glycerophosphoglycerol + H+  (cytosol)
   Genes: U1A_RS14660 or U1A_RS17195
   MetaNetX MNXR94197

133. Glycerophosphodiester phosphodiesterase (Glycerophosphoglycerol), EC 3.1.4.46
   Glycerophosphoglycerol + H2O → Glycerol 3-phosphate + Glycerol + H+  (cytosol)
   Genes: (U1A_RS08100 or U1A_RS13455) or (U1A_RS09005 or U1A_RS16985 or U1A_RS12675)
   MetaNetX MNXR69183

134. Lysophospholipase L1 (2-acylglycerophosphoglycerol, n-C14:0), EC 3.1.1.5
   1-Acyl-sn-glycero-3-phosphoglycerol (n-C14:0) + H2O → Glycerophosphoglycerol + H+ + tetradecanoate (n-C14:0)  (cytosol)
   Genes: U1A_RS17195 or U1A_RS14660
   MetaNetX MNXR94198

135. Lysophospholipase L1 (2-acylglycerophosphoglycerol, n-C14:1), EC 3.1.1.5
   1-Acyl-sn-glycero-3-phosphoglycerol (n-C14:1) + H2O → Glycerophosphoglycerol + H+ + tetradecenoate (n-C14:1)  (cytosol)
   Genes: U1A_RS17195 or U1A_RS14660
   MetaNetX MNXR94199

136. Lysophospholipase L1 (2-acylglycerophosphoglycerol, n-C16:0), EC 3.1.1.5
   1-Acyl-sn-glycero-3-phosphoglycerol (n-C16:0) + H2O → Glycerophosphoglycerol + H+ + Hexadecanoate (n-C16:0)  (cytosol)
   Genes: U1A_RS17195 or U1A_RS14660
   MetaNetX MNXR94200

137. Lysophospholipase L1 (2-acylglycerophosphoglycerol, n-C16:1), EC 3.1.1.5
   1-Acyl-sn-glycero-3-phosphoglycerol (n-C16:1) + H2O → Glycerophosphoglycerol + H+ + Hexadecenoate (n-C16:1)  (cytosol)
   Genes: U1A_RS17195 or U1A_RS14660
   MetaNetX MNXR94201

138. Lysophospholipase L1 (2-acylglycerophosphoglycerol, n-C18:0), EC 3.1.1.5
   1-Acyl-sn-glycero-3-phosphoglycerol (n-C18:0) + H2O → Glycerophosphoglycerol + H+ + octadecanoate (n-C18:0)  (cytosol)
   Genes: U1A_RS14660 or U1A_RS17195
   MetaNetX MNXR94202

139. Lysophospholipase L1 (2-acylglycerophosphoglycerol, n-C18:1), EC 3.1.1.5
   1-Acyl-sn-glycero-3-phosphoglycerol (n-C18:1) + H2O → Glycerophosphoglycerol + H+ + octadecenoate (n-C18:1)  (cytosol)
   Genes: U1A_RS17195 or U1A_RS14660
   MetaNetX MNXR69346

140. Lysophospholipase L2 (2-acylglycerophosphotidate, n-C12:0), EC 3.1.1.5
   2-dodecanoyl-sn-glycerol 3-phosphate + H2O → laurate + Glycerol 3-phosphate + 2 H+  (cytosol)
   Genes: U1A_RS17195 or U1A_RS14660
   MetaNetX MNXR69347

141. Lysophospholipase L2 (2-acylglycerophosphotidate, n-C14:0), EC 3.1.1.5
   2-tetradecanoyl-sn-glycerol 3-phosphate + H2O → Glycerol 3-phosphate + 2 H+ + tetradecanoate (n-C14:0)  (cytosol)
   Genes: U1A_RS14660 or U1A_RS17195
   MetaNetX MNXR69348

142. Lysophospholipase L2 (2-acylglycerophosphotidate, n-C14:1), EC 3.1.1.5
   2-tetradec-7-enoyl-sn-glycerol 3-phosphate + H2O → Glycerol 3-phosphate + 2 H+ + tetradecenoate (n-C14:1)  (cytosol)
   Genes: U1A_RS17195 or U1A_RS14660
   MetaNetX MNXR69349

143. Lysophospholipase L2 (2-acylglycerophosphotidate, n-C16:0), EC 3.1.1.5
   2-hexadecanoyl-sn-glycerol 3-phosphate + H2O → Glycerol 3-phosphate + 2 H+ + Hexadecanoate (n-C16:0)  (cytosol)
   Genes: U1A_RS17195 or U1A_RS14660
   MetaNetX MNXR83224

144. Lysophospholipase L2 (2-acylglycerophosphotidate, n-C16:1), EC 3.1.1.5
   2-hexadec-9-enoyl-sn-glycerol 3-phosphate + H2O → Glycerol 3-phosphate + 2 H+ + Hexadecenoate (n-C16:1)  (cytosol)
   Genes: U1A_RS14660 or U1A_RS17195
   MetaNetX MNXR80385

145. Lysophospholipase L2 (2-acylglycerophosphotidate, n-C18:0), EC 3.1.1.5
   2-octadecanoyl-sn-glycerol 3-phosphate + H2O → Glycerol 3-phosphate + 2 H+ + octadecanoate (n-C18:0)  (cytosol)
   Genes: U1A_RS17195 or U1A_RS14660
   MetaNetX MNXR83225

146. Lysophospholipase L2 (2-acylglycerophosphotidate, n-C18:1), EC 3.1.1.5
   2-octadec-11-enoyl-sn-glycerol 3-phosphate + H2O → Glycerol 3-phosphate + 2 H+ + octadecenoate (n-C18:1)  (cytosol)
   Genes: U1A_RS14660 or U1A_RS17195
   MetaNetX MNXR69352

147. Lysophospholipase L2 (2-acylglycerophosphoethanolamine, n-C12:0), EC 3.1.1.5
   2-Acyl-sn-glycero-3-phosphoethanolamine (n-C12:0) + H2O → laurate + sn-Glycero-3-phosphoethanolamine + H+  (cytosol)
   Genes: U1A_RS17195 or U1A_RS14660
   MetaNetX MNXR94217

148. Lysophospholipase L2 (2-acylglycerophosphoethanolamine, n-C14:0), EC 3.1.1.5
   2-Acyl-sn-glycero-3-phosphoethanolamine (n-C14:0) + H2O → sn-Glycero-3-phosphoethanolamine + H+ + tetradecanoate (n-C14:0)  (cytosol)
   Genes: U1A_RS17195 or U1A_RS14660
   MetaNetX MNXR3312

149. Lysophospholipase L2 (2-acylglycerophosphoethanolamine, n-C14:1), EC 3.1.1.5
   2-Acyl-sn-glycero-3-phosphoethanolamine (n-C14:1) + H2O → sn-Glycero-3-phosphoethanolamine + H+ + tetradecenoate (n-C14:1)  (cytosol)
   Genes: U1A_RS14660 or U1A_RS17195
   MetaNetX MNXR94218

150. Lysophospholipase L2 (2-acylglycerophosphoethanolamine, n-C16:0), EC 3.1.1.5
   2-Acyl-sn-glycero-3-phosphoethanolamine (n-C16:0) + H2O → sn-Glycero-3-phosphoethanolamine + H+ + Hexadecanoate (n-C16:0)  (cytosol)
   Genes: U1A_RS17195 or U1A_RS14660
   MetaNetX MNXR69370

151. Lysophospholipase L2 (2-acylglycerophosphoethanolamine, n-C16:1), EC 3.1.1.5
   2-Acyl-sn-glycero-3-phosphoethanolamine (n-C16:1) + H2O → sn-Glycero-3-phosphoethanolamine + H+ + Hexadecenoate (n-C16:1)  (cytosol)
   Genes: U1A_RS17195 or U1A_RS14660
   MetaNetX MNXR94219

152. Lysophospholipase L2 (2-acylglycerophosphoethanolamine, n-C18:0), EC 3.1.1.5
   2-Acyl-sn-glycero-3-phosphoethanolamine (n-C18:0) + H2O → sn-Glycero-3-phosphoethanolamine + H+ + octadecanoate (n-C18:0)  (cytosol)
   Genes: U1A_RS14660 or U1A_RS17195
   MetaNetX MNXR69371

153. Lysophospholipase L2 (2-acylglycerophosphoethanolamine, n-C18:1), EC 3.1.1.5
   2-Acyl-sn-glycero-3-phosphoethanolamine (n-C18:1) + H2O → sn-Glycero-3-phosphoethanolamine + H+ + octadecenoate (n-C18:1)  (cytosol)
   Genes: U1A_RS17195 or U1A_RS14660
   MetaNetX MNXR94220

154. Lysophospholipase L2 (2-acylglycerophosphoglycerol, n-C12:0), EC 3.1.1.5
   2-Acyl-sn-glycero-3-phosphoglycerol (n-C12:0) + H2O → laurate + Glycerophosphoglycerol + H+  (cytosol)
   Genes: U1A_RS14660 or U1A_RS17195
   MetaNetX MNXR94221

155. Lysophospholipase L2 (2-acylglycerophosphoglycerol, n-C14:0), EC 3.1.1.5
   2-Acyl-sn-glycero-3-phosphoglycerol (n-C14:0) + H2O → Glycerophosphoglycerol + H+ + tetradecanoate (n-C14:0)  (cytosol)
   Genes: U1A_RS14660 or U1A_RS17195
   MetaNetX MNXR94222

156. Lysophospholipase L2 (2-acylglycerophosphoglycerol, n-C14:1), EC 3.1.1.5
   2-Acyl-sn-glycero-3-phosphoglycerol (n-C14:1) + H2O → Glycerophosphoglycerol + H+ + tetradecenoate (n-C14:1)  (cytosol)
   Genes: U1A_RS17195 or U1A_RS14660
   MetaNetX MNXR94223

157. Lysophospholipase L2 (2-acylglycerophosphoglycerol, n-C16:0), EC 3.1.1.5
   2-Acyl-sn-glycero-3-phosphoglycerol (n-C16:0) + H2O → Glycerophosphoglycerol + H+ + Hexadecanoate (n-C16:0)  (cytosol)
   Genes: U1A_RS17195 or U1A_RS14660
   MetaNetX MNXR94224

158. Lysophospholipase L2 (2-acylglycerophosphoglycerol, n-C16:1), EC 3.1.1.5
   2-Acyl-sn-glycero-3-phosphoglycerol (n-C16:1) + H2O → Glycerophosphoglycerol + H+ + Hexadecenoate (n-C16:1)  (cytosol)
   Genes: U1A_RS17195 or U1A_RS14660
   MetaNetX MNXR94225

159. Lysophospholipase L2 (2-acylglycerophosphoglycerol, n-C18:0), EC 3.1.1.5
   2-Acyl-sn-glycero-3-phosphoglycerol (n-C18:0) + H2O → Glycerophosphoglycerol + H+ + octadecanoate (n-C18:0)  (cytosol)
   Genes: U1A_RS17195 or U1A_RS14660
   MetaNetX MNXR94226

160. Lysophospholipase L2 (2-acylglycerophosphoglycerol, n-C18:1), EC 3.1.1.5
   2-Acyl-sn-glycero-3-phosphoglycerol (n-C18:1) + H2O → Glycerophosphoglycerol + H+ + octadecenoate (n-C18:1)  (cytosol)
   Genes: U1A_RS14660 or U1A_RS17195
   MetaNetX MNXR94227